Redox Metabolism in an organism or community that the file does not name
Subsystem of GCF_009876385.1 (pascalaldo/bigg_models_data), a genome-scale metabolic model of an organism or community that the file does not name. It holds 3 reactions and 1 gene.
The model file names no subsystems; reactions are grouped by the subsystem or pathway that their identifiers have in BiGG, VMH, KEGG or MetaCyc, so a group may be only a fragment of its pathway.

1. MNXR84814
   6 Reduced ferredoxin + 8 H+ + Sulfite => 6 Oxidized ferredoxin + 3 H2O + Hydrogen sulfide  (cytosol)

2. CMCBTFL
   Carboxymycobactin T (R=8 carbon, final carbon is carboxyl group) [cytosol] + Iron (Fe3+) [extracellular space] => Iron(III) chelated carboxymycobactin T (R=8 carbon, final carbon is carboxyl group) [cytosol]
   Genes: CLOINNGCF_009876385_14550

3. CMCBTFU
   Iron(III) chelated carboxymycobactin T (R=8 carbon, final carbon is carboxyl group) => Carboxymycobactin T (R=8 carbon, final carbon is carboxyl group) + Iron (Fe3+) + H+  (cytosol)
   Genes: CLOINNGCF_009876385_14550